alpha-Linolenic acid metabolism in Shewanella oneidensis
Subsystem of Shewanella_oneidensis_MR-1_SEED_model (cshenry/fba_tools), a genome-scale metabolic model of Shewanella oneidensis. It holds 3 reactions and 2 genes.
The model file names no subsystems; reactions are grouped by the subsystem or pathway that their identifiers have in BiGG, VMH, KEGG or MetaCyc, so a group may be only a fragment of its pathway.

1. rxn07680, EC 1.1.1.211, 1.1.1.35
   NAD + 3-Hydroxy-OPC8-CoA ⇌ NADH + H+ + 3-Oxo-OPC8-CoA  (cytosol_0)
   Genes: fig|211586.9.peg.21 or fig|211586.9.peg.2780

2. rxn07688, EC 1.1.1.211, 1.1.1.35
   NAD + 3-Hydroxy-OPC4-CoA ⇌ NADH + H+ + 3-Oxo-OPC4-CoA  (cytosol_0)
   Genes: fig|211586.9.peg.21 or fig|211586.9.peg.2780

3. rxn07684, EC 1.1.1.211, 1.1.1.35
   NAD + 3-Hydroxy-OPC6-CoA ⇌ NADH + H+ + 3-Oxo-OPC6-CoA  (cytosol_0)
   Genes: fig|211586.9.peg.2780 or fig|211586.9.peg.21

Genes: fig|211586.9.peg.21, fig|211586.9.peg.2780